# Biosynthesis of various plant secondary metabolites - Methanobacterium sp. ERen5
KEGG pathway meer00999
Organism: Methanobacterium sp. ERen5 (Prokaryotes > Archaea > Methanobacteriota > Methanobacterium)
Projected from a reference pathway through KEGG orthologs, so not all of it need apply to this organism.
Class: Metabolism > Biosynthesis of other secondary metabolites

## Reactions
* L-Methionine => S-Adenosyl-L-methionine. Orthophosphate + Diphosphate + S-Adenosyl-L-methionine <=> ATP + L-Methionine + H2O (R00177, EC 2.5.1.6). Catalysed by S-adenosylmethionine synthetase: NKF70_06280.
* 3-Dehydroshikimate => 3,5-Dehydroshikimate. 3-Dehydroshikimate + NADP+ <=> 3,5-Dehydroshikimate + NADPH + H+ (R12885, EC 1.1.1.25). Catalysed by shikimate dehydrogenase: aroE (NKF70_03565).
